Folate Metabolism in an organism or community that the file does not name
Subsystem of iY75_1357 (pascalaldo/bigg_models_data), a genome-scale metabolic model of an organism or community that the file does not name. It holds 9 reactions and 10 genes.

- Glycolaldehyde + NAD+ + H2O -> Glycolate + NADH + 2 H+ in the cytosol. Glycolaldehyde dehydrogenase (EC 1.2.1.21), encoded by Y75_p1391.
- 5-Formyltetrahydrofolate + H+ -> 5,10-Methenyltetrahydrofolate + H2O in the cytosol. Aminomethyltransferase (EC 2.1.2.10), encoded by Y75_p2843.
- 5,10-Methenyltetrahydrofolate + H2O <-> 10-Formyltetrahydrofolate + H+ in the cytosol. methenyltetrahydrofolate cyclohydrolase (EC 1.5.1.15, 3.5.4.9), encoded by Y75_p0515.
- 10-Formyltetrahydrofolate + H2O -> Formate + 5,6,7,8-Tetrahydrofolate + H+ in the cytosol. formyltetrahydrofolate deformylase (EC 3.5.1.10), encoded by Y75_p1205.
- ATP + Formate + 5,6,7,8-Tetrahydrofolate -> 10-Formyltetrahydrofolate + ADP + Phosphate in the cytosol. formate-tetrahydrofolate ligase (EC 6.3.4.3), no gene assigned.
- Glycine + NAD+ + 5,6,7,8-Tetrahydrofolate -> CO2 + 5,10-Methylenetetrahydrofolate + NADH + Ammonium in the cytosol. Glycine Cleavage System (EC 1.4.4.2, 1.8.1.4, 2.1.2.10), encoded by Y75_p2836 and Y75_p2835 and Y75_p2837 and Y75_p0113.
- NADP+ + 5,10-Methylenetetrahydrofolate <-> NADPH + 5,10-Methenyltetrahydrofolate in the cytosol. methylenetetrahydrofolate dehydrogenase (NADP) (EC 1.5.1.5), encoded by Y75_p0515.
- 5,10-Methenyltetrahydrofolate + H2O -> 5-Formyltetrahydrofolate + H+ in the cytosol. Tetrahydrofolate aminomethyltransferase (EC 2.1.2.10), encoded by Y75_p2504.
- 5,10-Methylenetetrahydrofolate + NADH + 2 H+ -> 5-Methyltetrahydrofolate + NAD+ in the cytosol. 5,10-methylenetetrahydrofolate reductase (NADH) (EC 1.5.1.20), encoded by Y75_p3246.

Genes: Y75_p2843, Y75_p1205, Y75_p1391, Y75_p2836, Y75_p2835, Y75_p2837, Y75_p0113, Y75_p0515, Y75_p3246, Y75_p2504